Clostridium_15 (cgj-tang/MAMBO_MCMC_run): genome-scale metabolic model of an organism or community that the file does not name
File Clostridium_15.xml in the GitHub repository cgj-tang/MAMBO_MCMC_run.

The model has 1044 reactions, 994 metabolites and 549 genes. Metabolites by compartment: cytosol_0 879, extracellular_0 115.
The model file names no subsystems; reactions are grouped by the subsystem or pathway that their identifiers have in BiGG, VMH, KEGG or MetaCyc, so a group may be only a fragment of its pathway.

Subsystems (reactions, genes):
- Reactions with no subsystem: 357, 196
- Transport: 124, 83
- Exchange and demand reactions: 116, 0
- Pyrimidine metabolism: 55, 38
- Purine metabolism: 50, 29
- Porphyrin and chlorophyll metabolism: 36, 19
- Cysteine and methionine metabolism: 17, 14
- Fatty acid biosynthesis: 17, 5
- Terpenoid backbone biosynthesis: 15, 9
- Glycine, serine and threonine metabolism: 13, 18
- Amino sugar and nucleotide sugar metabolism: 12, 14
- Pentose phosphate pathway: 12, 12
- Glycolysis / Gluconeogenesis: 11, 11
- Alanine, aspartate and glutamate metabolism: 10, 11
- Arginine and proline metabolism: 10, 7
- Nicotinate and nicotinamide metabolism: 10, 8
- Ubiquinone and other terpenoid-quinone biosynthesis: 10, 0
- Histidine metabolism: 9, 8
- Riboflavin metabolism: 8, 7
- Pantothenate and CoA biosynthesis: 8, 5
- Pyruvate metabolism: 8, 10
- Phenylalanine, tyrosine and tryptophan biosynthesis: 7, 7
- Vitamin B6 metabolism: 6, 4
- Thiamine metabolism: 6, 5
- One carbon pool by folate: 6, 4
- Glycerophospholipid metabolism: 6, 4
- Lysine biosynthesis: 5, 3
- Peptidoglycan biosynthesis: 5, 3
- Lysine degradation: 4, 8
- Glycerolipid metabolism: 4, 6
- Propanoate metabolism: 4, 5
- Inositol phosphate metabolism: 4, 4
- Galactose metabolism: 4, 5
- Butanoate metabolism: 4, 4
- Glyoxylate and dicarboxylate metabolism: 4, 6
- D-Glutamine and D-glutamate metabolism: 3, 4
- Methane metabolism: 3, 4
- Folate biosynthesis: 3, 2
- Nitrogen metabolism: 3, 0
- Taurine and hypotaurine metabolism: 2, 2
- Naphthalene degradation: 2, 2
- D-Alanine metabolism: 2, 3
- Fructose and mannose metabolism: 2, 2
- Carbon fixation in photosynthetic organisms: 2, 2
- Valine, leucine and isoleucine degradation: 2, 0
- Steroid biosynthesis: 2, 0
- Lipoic acid metabolism: 1, 1
- Streptomycin biosynthesis: 1, 2
- poly(ribitol phosphate) wall teichoic acid biosynthesis I (B. subtilis): 1, 1
- Biosynthesis of siderophore group nonribosomal peptides: 1, 1
- pentose phosphate pathway (oxidative branch) I: 1, 1
- superoxide radicals degradation: 1, 2
- Aminobenzoate degradation: 1, 1
- Phenylalanine metabolism: 1, 3
- glycerol degradation I: 1, 1
- ophiobolin F biosynthesis: 1, 1
- Glutathione metabolism: 1, 4
- superpathway of (Kdo)2-lipid A biosynthesis: 1, 1
- superpathway of phospholipid biosynthesis I (bacteria): 1, 1
- glycerol degradation V: 1, 3
- sedoheptulose bisphosphate bypass: 1, 1
- superpathway of methylglyoxal degradation: 1, 1
- Citrate cycle (TCA cycle): 1, 2
- Tryptophan metabolism: 1, 1
- Phosphonate and phosphinate metabolism: 1, 1
- superpathway of histidine, purine, and pyrimidine biosynthesis: 1, 4
- Benzoate degradation: 1, 1
- Biotin metabolism: 1, 1
- Fatty acid elongation: 1, 1
- Pentose and glucuronate interconversions: 1, 1
- aerobic respiration I (cytochrome c): 1, 4
- enterobacterial common antigen biosynthesis: 1, 1
- rubber biosynthesis: 1, 2
- Fatty Acid Degradation: 1, 1
- Carbon fixation pathways in prokaryotes: 1, 4
- (aminomethyl)phosphonate degradation: 1, 1
- Valine, leucine and isoleucine biosynthesis: 1, 0
- aminopropanol phosphate biosynthesis II: 1, 0
- Tropane, piperidine and pyridine alkaloid biosynthesis: 1, 0
- superpathway of ergosterol biosynthesis I: 1, 0
- UTP and CTP dephosphorylation II: 1, 0
- trehalose biosynthesis I: 1, 0
- L-isoleucine degradation I: 1, 0
- Synthesis and degradation of ketone bodies: 1, 0
- superpathway of chorismate metabolism: 1, 0
- L-leucine degradation I: 1, 0
- mixed acid fermentation: 1, 0

Biomass reaction GramPositiveBiomass auto biomass: 37.16 H2O + 41.2914 ATP + 0.00793966 NAD + 0.00793966 NADP + 0.00793966 CoA + 0.00793966 FAD + 0.00793966 Pyridoxal phosphate + 0.00793966 S-Adenosyl-L-methionine + 0.261005 L-Glutamate + 0.00793966 Heme + 0.00793966 Mn2+ + 0.409331 Glycine + 0.00793966 Zn2+ + 0.267561 L-Alanine + 0.0424026 GTP + 0.323695 L-Lysine + 0.148326 L-Aspartate + 0.00793966 GSH + 0.00793966 Sulfate + 0.193398 L-Arginine + 0.0261242 CTP + 0.261005 L-Glutamine + 0.216753 L-Serine + 0.00793966 TPP + 0.00793966 Cu2+ + 0.113498 L-Methionine + 0.0282247 UTP + 0.00793966 Ca2+ + 0.0544956 L-Tryptophan + 0.176189 L-Phenylalanine + 0.11104 L-Tyrosine + 0.056954 L-Cysteine + 0.00793966 Tetrahydrofolate + 0.00793966 Cl- + 0.34746 L-Leucine + 0.019181 dATP + 0.00793966 Putrescine + 0.0819482 L-Histidine + 0.161028 L-Proline + 0.148326 L-Asparagine + 0.00793966 Co2+ + 0.307716 L-Valine + 0.186842 L-Threonine + 0.00793966 Calomide + 0.00793966 10-Formyltetrahydrofolate + 0.00793966 K+ + 0.00793966 Riboflavin + 0.00769836 dGTP + 0.00793966 Mg + 0.00793966 Spermidine + 0.270429 L-Isoleucine + 0.00793966 5-Methyltetrahydrofolate + 0.00769836 dCTP + 0.019181 TTP + 0.00793966 Siroheme + 0.00180606 Bactoprenyl diphosphate + 0.00793966 Fe2+ + 0.00793966 fe3 + 0.00180606 tcam + 0.00793966 ACP + 0.00793966 2-Demethylmenaquinone 8 + 0.00793966 Menaquinone 8 + 0.00858713 phosphatidylethanolamine dioctadecanoyl + 0.00858713 Phosphatidylglycerol dioctadecanoyl + 0.00793966 Ubiquinone-8 + 0.00180606 Peptidoglycan polymer (n subunits) + 0.00180606 glycerol teichoic acid (n=45), linked, unsubstituted + 0.00180606 glycerol teichoic acid (n=45), linked, D-ala substituted + 0.00180606 glycerol teichoic acid (n=45), linked, glucose substituted + 0.00858713 Diisoheptadecanoylphosphatidylethanolamine + 0.00858713 Dianteisoheptadecanoylphosphatidylethanolamine + 0.00858713 Diisoheptadecanoylphosphatidylglycerol + 0.00858713 Dianteisoheptadecanoylphosphatidylglycerol + 0.00180606 Stearoyllipoteichoic acid (n=24), linked, unsubstituted + 0.00180606 Isoheptadecanoyllipoteichoic acid (n=24), linked, unsubstituted + 0.00180606 Anteisoheptadecanoyllipoteichoic acid (n=24), linked, unsubstituted + 0.00180606 Stearoyllipoteichoic acid (n=24), linked, glucose substituted + 0.00180606 Isoheptadecanoyllipoteichoic acid (n=24), linked, glucose substituted + 0.00180606 Anteisoheptadecanoyllipoteichoic acid (n=24), linked, glucose substituted + 0.00180606 Stearoyllipoteichoic acid (n=24), linked, N-acetyl-D-glucosamine + 0.00180606 Isoheptadecanoyllipoteichoic acid (n=24), linked, N-acetyl-D-glucosamine + 0.00180606 Anteisoheptadecanoyllipoteichoic acid (n=24), linked, N-acetyl-D-glucosamine + 0.00180606 Stearoyllipoteichoic acid (n=24), linked, D-alanine substituted + 0.00180606 Isoheptadecanoyllipoteichoic acid (n=24), linked, D-alanine substituted + 0.00180606 Anteisoheptadecanoyllipoteichoic acid (n=24), linked, D-alanine substituted + 0.00858713 Stearoylcardiolipin (B. subtilis) + 0.00858713 Isoheptadecanoylcardiolipin (B. subtilis) + 0.00858713 Anteisoheptadecanoylcardiolipin (B. subtilis) + Protein biosynthesis + DNA replication + RNA transcription => 41.257 ADP + 41.2491 Phosphate + 0.184905 PPi + 41.257 H+ + 0.00793966 Dimethylbenzimidazole + 0.00793966 Cobinamide + Biomass + 0.00793966 apo-ACP + 0.00722423 Peptidoglycan polymer (n-1 subunits)